One subsystem of AGORA2 Pseudomonas aeruginosa 18A, a genome-scale metabolic model of Pseudomonas aeruginosa 18A, version 2.01: 4 reactions and 2 genes.
Reactions are grouped by the subsystem they have in other AGORA2 strains.

reaction | equation | compartment | EC | gene rule | PMID
Coniferyl aldehyde:NADP oxidoreductase | Coniferaldehyde + H2O + NADP+ <-> Ferulate + 2 H+ + NADPH | cytoplasm | - | PA18A_RS19305 or WP_003095001.1 | -
Coniferyl aldehyde:NAD oxidoreductase | Coniferaldehyde + H2O + NAD+ <-> Ferulate + 2 H+ + NADH | cytoplasm | - | PA18A_RS19305 or WP_003095001.1 | -
sinapoyl aldehyde:NADP oxidoreductase | H2O + NADP+ + Sinapaldehyde <-> 2 H+ + NADPH + Sinapate | cytoplasm | - | WP_003095001.1 or PA18A_RS19305 | -
sinapoyl aldehyde:NAD oxidoreductase | H2O + NAD+ + Sinapaldehyde <-> 2 H+ + NADH + Sinapate | cytoplasm | - | WP_003095001.1 or PA18A_RS19305 | -

Genes: PA18A_RS19305, WP_003095001.1

Subsystem: Phenylpropanoid biosynthesis